methyl ketone biosynthesis (engineered) in an organism or community that the file does not name
Subsystem of GCA_001729785.1 (dienerlab/2026_strain_course), a genome-scale metabolic model of an organism or community that the file does not name. It holds 46 reactions and 5 genes.

1. (S)-3-Hydroxybutanoyl-CoA:NAD+ oxidoreductase (rxn01451_c0), EC 1.1.1.35
   NAD + (S)-3-Hydroxybutyryl-CoA <=> H+ + NADH + Acetoacetyl-CoA  (cytosol)
   Genes: CP017183_1_2036 or CP017183_1_3018 or CP017183_1_4115
   KEGG R01975; MetaNetX MNXR100541

2. 3-Hydroxypropionyl-CoA hydro-lyase (rxn02181_c0), EC 4.2.1.17
   3-Hydroxypropanoyl-CoA <=> H2O + Acrylyl-CoA  (cytosol)
   Genes: CP017183_1_2034 or CP017183_1_2035 or CP017183_1_3018 or CP017183_1_4115
   KEGG R03045; MetaNetX MNXR100691

3. 3-Hydroxyisopentyl-CoA hydro-lyase (rxn02888_c0), EC 4.2.1.17
   3-Hydroxyisovaleryl-CoA <=> H2O + H+ + Dimethylacryloyl-CoA  (cytosol)
   Genes: CP017183_1_2034 or CP017183_1_2035 or CP017183_1_3018 or CP017183_1_4115
   KEGG R04137; MetaNetX MNXR97882

4. (S)-3-Hydroxydodecanoyl-CoA hydro-lyase (rxn02911_c0), EC 4.2.1.17
   (S)-3-Hydroxydodecanoyl-CoA <=> H2O + (2E)-Dodecenoyl-CoA  (cytosol)
   Genes: CP017183_1_2034 or CP017183_1_2035 or CP017183_1_3018 or CP017183_1_4115
   KEGG R04170; MetaNetX MNXR97890

5. (2S,3S)-3-Hydroxy-2-methylbutanoyl-CoA hydro-liase (rxn02934_c0), EC 4.2.1.17
   2-methyl-3-hydroxy-butyryl-CoA <=> H2O + Tiglyl-CoA  (cytosol)
   Genes: CP017183_1_2034 or CP017183_1_2035 or CP017183_1_3018 or CP017183_1_4115
   KEGG R04204; MetaNetX MNXR97894

6. Enoyl-CoA-hydratase-1 (rxn13450_c0), EC 4.2.1.17
   H2O + H+ + Tiglyl-CoA <=> 3-Hydroxy-2-methyl-butyryl-CoA  (cytosol)
   Genes: CP017183_1_2034 or CP017183_1_2035 or CP017183_1_3018 or CP017183_1_4115

7. (S)-3-Hydroxyisobutyryl-CoA hydro-lyase (rxn02949_c0), EC 4.2.1.17
   H2O + Methacrylyl-CoA <=> (S)-3-Hydroxyisobutyryl-CoA  (cytosol)
   Genes: CP017183_1_2034 or CP017183_1_2035 or CP017183_1_3018 or CP017183_1_4115
   MetaNetX MNXR97885

8. (S)-3-Hydroxyhexadecanoyl-CoA:NAD+ oxidoreductase (rxn03239_c0), EC 1.1.1.35
   NAD + (S)-3-Hydroxyhexadecanoyl-CoA <=> H+ + NADH + 3-Oxopalmitoyl-CoA  (cytosol)
   Genes: CP017183_1_2036 or CP017183_1_3018 or CP017183_1_4115
   KEGG R04737; MetaNetX MNXR100548

9. (S)-3-Hydroxyhexadecanoyl-CoA hydro-lyase (rxn03240_c0), EC 4.2.1.17
   (S)-3-Hydroxyhexadecanoyl-CoA <=> H2O + (2E)-Hexadecenoyl-CoA  (cytosol)
   Genes: CP017183_1_2034 or CP017183_1_2035 or CP017183_1_3018 or CP017183_1_4115
   KEGG R04738; MetaNetX MNXR97892

10. (S)-3-Hydroxydodecanoyl-CoA:NAD+ oxidoreductase (rxn03242_c0), EC 1.1.1.35
   NAD + (S)-3-Hydroxydodecanoyl-CoA <=> H+ + NADH + 3-Oxododecanoyl-CoA  (cytosol)
   Genes: CP017183_1_2036 or CP017183_1_3018 or CP017183_1_4115
   KEGG R04741; MetaNetX MNXR100546

11. (S)-Hydroxydecanoyl-CoA:NAD+ oxidoreductase (rxn03244_c0), EC 1.1.1.35
   NAD + (S)-Hydroxydecanoyl-CoA <=> H+ + NADH + 3-Oxodecanoyl-CoA  (cytosol)
   Genes: CP017183_1_2036 or CP017183_1_3018 or CP017183_1_4115
   KEGG R04743; MetaNetX MNXR100545

12. (S)-Hydroxydecanoyl-CoA hydro-lyase (rxn03245_c0), EC 4.2.1.17
   (S)-Hydroxydecanoyl-CoA <=> H2O + (2E)-Decenoyl-CoA  (cytosol)
   Genes: CP017183_1_2034 or CP017183_1_2035 or CP017183_1_3018 or CP017183_1_4115
   KEGG R04744; MetaNetX MNXR97889

13. (S)-Hydroxyoctanoyl-CoA:NAD+ oxidoreductase (rxn03246_c0), EC 1.1.1.35
   NAD + (S)-Hydroxyoctanoyl-CoA <=> H+ + NADH + 3-Oxooctanoyl-CoA  (cytosol)
   Genes: CP017183_1_2036 or CP017183_1_3018 or CP017183_1_4115
   KEGG R04745; MetaNetX MNXR100544

14. (S)-Hydroxyoctanoyl-CoA hydro-lyase (rxn03247_c0), EC 4.2.1.17
   (S)-Hydroxyoctanoyl-CoA <=> H2O + (2E)-Octenoyl-CoA  (cytosol)
   Genes: CP017183_1_2034 or CP017183_1_2035 or CP017183_1_3018 or CP017183_1_4115
   KEGG R04746; MetaNetX MNXR97888

15. (S)-Hydroxyhexanoyl-CoA:NAD+ oxidoreductase (rxn03249_c0), EC 1.1.1.35
   NAD + (S)-Hydroxyhexanoyl-CoA <=> H+ + NADH + 3-Oxohexanoyl-CoA  (cytosol)
   Genes: CP017183_1_2036 or CP017183_1_3018 or CP017183_1_4115
   KEGG R04748; MetaNetX MNXR100543

16. (S)-Hydroxyhexanoyl-CoA hydro-lyase (rxn03250_c0), EC 4.2.1.17
   (S)-Hydroxyhexanoyl-CoA <=> H2O + (2E)-Hexenoyl-CoA  (cytosol)
   Genes: CP017183_1_2034 or CP017183_1_2035 or CP017183_1_3018 or CP017183_1_4115
   KEGG R04749; MetaNetX MNXR97886

17. 3alpha,7alpha,24-trihydroxy-5beta-cholestanoyl-CoA:NAD+ oxidoreductase (rxn03287_c0), EC 1.1.1.35
   NAD + 3alpha,7alpha,24-Trihydroxy-5beta-cholestanoyl-CoA <=> H+ + NADH + 3alpha,7alpha-Dihydroxy-5beta-24-oxocholestanoyl-CoA  (cytosol)
   Genes: CP017183_1_2036 or CP017183_1_3018 or CP017183_1_4115
   KEGG R04810; MetaNetX MNXR109134

18. 3alpha,7alpha,12alpha,24-tetrahydroxy-5beta-cholestanoyl-CoA:NAD+ oxidoreductase (rxn03289_c0), EC 1.1.1.35
   NAD + 3alpha,7alpha,12alpha,24-Tetrahydroxy-5beta-cholestanoyl-CoA <=> H+ + NADH + 3alpha,7alpha,12alpha-Trihydroxy-5beta-24-oxocholestanoyl-CoA  (cytosol)
   Genes: CP017183_1_2036 or CP017183_1_3018 or CP017183_1_4115
   KEGG R04812; MetaNetX MNXR109136

19. 3alpha,7alpha,12alpha,24-tetrahydroxy-5beta-cholestanoyl-CoA:NAD+ oxidoreductase (rxn15495_c0), EC 1.1.1.35
   NAD + (24R,25R)-3alpha,7alpha,12alpha,24-Tetrahydroxy-5beta-cholestan-26- oyl-CoA <=> H+ + NADH + 3alpha,7alpha,12alpha-Trihydroxy-5beta-24-oxocholestanoyl-CoA  (cytosol)
   Genes: CP017183_1_2036 or CP017183_1_3018 or CP017183_1_4115

20. (3S)-3-Hydroxyacyl-CoA:NAD+ oxidoreductase (rxn03860_c0), EC 1.1.1.35
   NAD + (Hydroxymethylphenyl)succinyl-CoA <=> H+ + NADH + Benzoylsuccinyl-CoA  (cytosol)
   Genes: CP017183_1_2036 or CP017183_1_3018 or CP017183_1_4115
   KEGG R05575; MetaNetX MNXR109693

21. cis-2-Methyl-5-isopropylhexa-2,5-dienoyl-CoA hydro-lyase (rxn04274_c0), EC 4.2.1.17
   H2O + cis-2-Methyl-5-isopropylhexa-2,5-dienoyl-CoA <=> 3-Hydroxy-2,6-dimethyl-5-methylene-heptanoyl-CoA  (cytosol)
   Genes: CP017183_1_2034 or CP017183_1_2035 or CP017183_1_3018 or CP017183_1_4115
   KEGG R06411; MetaNetX MNXR110228

22. trans-2-Methyl-5-isopropylhexa-2,5-dienoyl-CoA hydro-lyase (rxn04275_c0), EC 4.2.1.17
   H2O + trans-2-Methyl-5-isopropylhexa-2,5-dienoyl-CoA <=> 3-Hydroxy-2,6-dimethyl-5-methylene-heptanoyl-CoA  (cytosol)
   Genes: CP017183_1_2034 or CP017183_1_2035 or CP017183_1_3018 or CP017183_1_4115
   KEGG R06412; MetaNetX MNXR110229

23. (S)-3-hydroxyacyl-CoA:NAD+ oxidoreductase (rxn04750_c0), EC 1.1.1.35
   H+ + NADH + 3-Oxoadipyl-CoA => NAD + (3S)-3-Hydroxyadipyl-CoA  (cytosol)
   Genes: CP017183_1_2036 or CP017183_1_3018 or CP017183_1_4115
   KEGG R06941; MetaNetX MNXR100555

24. (3S)-3-hydroxyacyl-CoA hydro-lyase (rxn04751_c0), EC 4.2.1.17
   H2O + 5-Carboxy-2-pentenoyl-CoA <=> H+ + (3S)-3-Hydroxyadipyl-CoA  (cytosol)
   Genes: CP017183_1_2034 or CP017183_1_2035 or CP017183_1_3018 or CP017183_1_4115
   MetaNetX MNXR110666

25. (3S)-3-Hydroxyacyl-CoA:NAD+ oxidoreductase (rxn06037_c0), EC 1.1.1.35
   NAD + (S)-3-Hydroxyacyl-CoA <=> H+ + NADH + 3-Oxoacyl-CoA  (cytosol)
   Genes: CP017183_1_2036 or CP017183_1_3018 or CP017183_1_4115
   KEGG R01778; MetaNetX MNXR100551

26. (3S)-3-Hydroxyacyl-CoA hydro-lyase (rxn06216_c0), EC 4.2.1.17
   (S)-3-Hydroxyacyl-CoA <=> H2O + trans-2-Enoyl-CoA  (cytosol)
   Genes: CP017183_1_2034 or CP017183_1_2035 or CP017183_1_3018 or CP017183_1_4115
   KEGG R02685; MetaNetX MNXR107667

27. (3R)-3-Hydroxyacyl-CoA hydro-lyase (rxn06347_c0), EC 4.2.1.17
   (R)-3-Hydroxyacyl-CoA <=> H2O + cis-2,3-Dehydroacyl-CoA  (cytosol)
   Genes: CP017183_1_2034 or CP017183_1_2035 or CP017183_1_3018 or CP017183_1_4115
   KEGG R03224; MetaNetX MNXR108030

28. (S)-3-Hydroxytetradecanoyl-CoA:NAD+ oxidoreductase (rxn06777_c0), EC 1.1.1.35
   H+ + NADH + 3-Oxotetradecanoyl-CoA => NAD + (S)-3-Hydroxytetradecanoyl-CoA  (cytosol)
   Genes: CP017183_1_2036 or CP017183_1_3018 or CP017183_1_4115
   KEGG R04739; MetaNetX MNXR100547

29. (S)-3-Hydroxytetradecanoyl-CoA hydro-lyase (rxn03241_c0), EC 4.2.1.17
   (S)-3-Hydroxytetradecanoyl-CoA <=> H2O + (2E)-Tetradecenoyl-CoA  (cytosol)
   Genes: CP017183_1_2034 or CP017183_1_2035 or CP017183_1_3018 or CP017183_1_4115
   KEGG R04740; MetaNetX MNXR97891

30. rxn07679 (rxn07679_c0), EC 4.2.1.17
   3-Hydroxy-OPC8-CoA <=> H2O + trans-2-Enoyl-OPC8-CoA  (cytosol)
   Genes: CP017183_1_2034 or CP017183_1_2035 or CP017183_1_3018 or CP017183_1_4115
   KEGG R07889; MetaNetX MNXR111472

31. rxn07680 (rxn07680_c0), EC 1.1.1.35
   NAD + 3-Hydroxy-OPC8-CoA <=> H+ + NADH + 3-Oxo-OPC8-CoA  (cytosol)
   Genes: CP017183_1_2036 or CP017183_1_3018 or CP017183_1_4115
   KEGG R07890; MetaNetX MNXR111473

32. rxn07683 (rxn07683_c0), EC 4.2.1.17
   3-Hydroxy-OPC6-CoA <=> H2O + trans-2-Enoyl-OPC6-CoA  (cytosol)
   Genes: CP017183_1_2034 or CP017183_1_2035 or CP017183_1_3018 or CP017183_1_4115
   KEGG R07893; MetaNetX MNXR111476

33. rxn07684 (rxn07684_c0), EC 1.1.1.35
   NAD + 3-Hydroxy-OPC6-CoA <=> H+ + NADH + 3-Oxo-OPC6-CoA  (cytosol)
   Genes: CP017183_1_2036 or CP017183_1_3018 or CP017183_1_4115
   KEGG R07894; MetaNetX MNXR111477

34. rxn07687 (rxn07687_c0), EC 4.2.1.17
   3-Hydroxy-OPC4-CoA <=> H2O + trans-2-Enoyl-OPC4-CoA  (cytosol)
   Genes: CP017183_1_2034 or CP017183_1_2035 or CP017183_1_3018 or CP017183_1_4115
   KEGG R07897; MetaNetX MNXR111480

35. rxn07688 (rxn07688_c0), EC 1.1.1.35
   NAD + 3-Hydroxy-OPC4-CoA <=> H+ + NADH + 3-Oxo-OPC4-CoA  (cytosol)
   Genes: CP017183_1_2036 or CP017183_1_3018 or CP017183_1_4115
   KEGG R07898; MetaNetX MNXR111481

36. 3-hydroxy-5-methylhex-4-enoyl-CoA hydro-lyase (rxn07882_c0), EC 4.2.1.17
   H2O + (2E)-5-Methylhexa-2,4-dienoyl-CoA <=> 3-Hydroxy-5-methylhex-4-enoyl-CoA  (cytosol)
   Genes: CP017183_1_2034 or CP017183_1_2035 or CP017183_1_3018 or CP017183_1_4115
   KEGG R08093; MetaNetX MNXR111672

37. 3-hydroxy-5-methylhex-4-enoyl-CoA:NAD+ oxidoreductase (rxn07883_c0), EC 1.1.1.35
   NAD + 3-Hydroxy-5-methylhex-4-enoyl-CoA <=> H+ + NADH + 5-Methyl-3-oxo-4-hexenoyl-CoA  (cytosol)
   Genes: CP017183_1_2036 or CP017183_1_3018 or CP017183_1_4115
   KEGG R08094; MetaNetX MNXR111673

38. 3-hydroxyacyl-CoA dehydratase (3-hydroxyoctadecanoyl-CoA) (rxn08413_c0), EC 4.2.1.17
   (S)-3-Hydroxyoctadecanoyl-CoA <=> H2O + (2E)-Octadecenoyl-CoA  (cytosol)
   Genes: CP017183_1_2034 or CP017183_1_2035 or CP017183_1_3018 or CP017183_1_4115

39. 3-hydroxyacyl-CoA dehydrogenase (3-oxooctadecanoyl-CoA) (rxn08700_c0), EC 1.1.1.35
   NAD + (S)-3-Hydroxyoctadecanoyl-CoA => H+ + NADH + 3-Oxostearoyl-CoA  (cytosol)
   Genes: CP017183_1_2036 or CP017183_1_3018 or CP017183_1_4115

40. acyl-CoA oxidase (octadecanoyl-CoA), peroxisomal (rxn09475_c0), EC 1.3.3.6
   H+ + O2 + strcoa => H2O2 + (2E)-Octadecenoyl-CoA  (cytosol)

41. acyl-CoA oxidase (hexadecanoyl-CoA), peroxisomal (rxn09476_c0), EC 1.3.3.6
   O2 + Palmitoyl-CoA => H2O2 + (2E)-Hexadecenoyl-CoA  (cytosol)

42. acyl-CoA oxidase (rxn09477_c0), EC 1.3.3.6
   O2 + Myristoyl-CoA => H2O2 + (2E)-Tetradecenoyl-CoA  (cytosol)

43. acyl-CoA oxidase (dodecanoyl-CoA), peroxisomal (rxn09478_c0), EC 1.3.3.6
   O2 + Lauroyl-CoA => H2O2 + (2E)-Dodecenoyl-CoA  (cytosol)

44. acyl-CoA oxidase (decanoyl-CoA), peroxisomal (rxn09479_c0), EC 1.3.3.6
   O2 + Decanoyl-CoA => H2O2 + (2E)-Decenoyl-CoA  (cytosol)

45. Enoyl-CoA hydratase (rxn11152_c0), EC 4.2.1.17
   H2O + H+ + Methacrylyl-CoA <=> 3-Hydroxyisobutyryl-CoA  (cytosol)
   Genes: CP017183_1_2034 or CP017183_1_2035 or CP017183_1_3018 or CP017183_1_4115

46. 3-Hydroxy-2-methylpropanoate:NAD+ oxidoreductase (rxn15510_c0), EC 1.1.1.35
   NAD + (2R)-3-hydroxy-2-methylpropanoate <=> H+ + NADH + (2S)-2-methyl-3-oxopropanoate  (cytosol)
   Genes: CP017183_1_2036 or CP017183_1_3018 or CP017183_1_4115

Genes: CP017183_1_2036, CP017183_1_3018, CP017183_1_4115, CP017183_1_2034, CP017183_1_2035